AGORA2 Helicobacter pylori Hp H 3: Pyrimidine catabolism
Organism: Helicobacter pylori Hp H 3
7 reactions and 6 genes.
Reactions are grouped by the subsystem they have in other AGORA2 strains.

- 2-Deoxy-5-hydroxymethylcytidine-5-diphosphate + ATP <-> 2-Deoxy-5-hydroxymethylcytidine-5-triphosphate + ADP in the cytoplasm. ATP:2-deoxy-5-hydroxymethylcytidine-5-diphosphate phosphotransferase, encoded by WP_000813751.1.
- Cytidine + H2O + H+ -> Ammonium + Uridine in the cytoplasm. Cytidine Deaminase (EC 3.5.4.5), encoded by DV53_RS06010.
- Deoxycytidine + H2O + H+ -> Deoxyuridine + Ammonium in the cytoplasm. Deoxycytidine Deaminase (EC 3.5.4.5), encoded by DV53_RS06010.
- dUTP + H2O -> dUMP + H+ + Diphosphate in the cytoplasm. DUTP Diphosphatase (EC 3.6.1.-, 3.6.1.23, 3.6.1.9), encoded by WP_000694139.1 or DV53_RS07645.
- dUMP + H2O -> Deoxyuridine + phosphate in the cytoplasm. 5-Nucleotidase (dUMP) (EC 3.1.3.5, 3.1.3.89), encoded by DV53_RS07950.
- 5,6-dihydrouracil + NAD+ -> H+ + NADH + uracil in the cytoplasm. 5, 6-Dihydrouracil:NAD+ Oxidoreductase (EC 1.3.1.1), encoded by WP_000643481.1.
- H+ + NADH + Thymine -> 5,6-dihydrothymine + NAD+ in the cytoplasm. 5, 6-Dihydrothymine:NAD+ Oxidoreductase (EC 1.3.1.1), encoded by WP_000643481.1.